Exchange/demand reaction in Ruminococcaceae nov ERR1022336
Subsystem of AGORA2 Ruminococcaceae nov ERR1022336, a genome-scale metabolic model of Ruminococcaceae nov ERR1022336, version 2.01. It holds 119 reactions and 105 genes.

1. Demand for ATP, Cytosolic
   ATP + H2O => ADP + H+ + phosphate  (cytosol)

2. DNA replication
   => DNA replication  (cytosol)
   Genes: unknown gene and (ERR1022336.contigs.RAST.CDS.450 or ERR1022336.contigs.RAST.CDS.2719) and (ERR1022336.contigs.RAST.CDS.2763 or ERR1022336.contigs.RAST.CDS.2733) and (ERR1022336.contigs.RAST.CDS.1304 or ERR1022336.contigs.RAST.CDS.218 or ERR1022336.contigs.RAST.CDS.1625) and unknown gene and ERR1022336.contigs.RAST.CDS.2586 and unknown gene and ERR1022336.contigs.RAST.CDS.315 and ERR1022336.contigs.RAST.CDS.443 and ERR1022336.contigs.RAST.CDS.314 and (ERR1022336.contigs.RAST.CDS.1872 or ERR1022336.contigs.RAST.CDS.602) and unknown gene and (ERR1022336.contigs.RAST.CDS.2596 or ERR1022336.contigs.RAST.CDS.2436) and ERR1022336.contigs.RAST.CDS.1976 and ERR1022336.contigs.RAST.CDS.2820 and ERR1022336.contigs.RAST.CDS.1373 and unknown gene and ERR1022336.contigs.RAST.CDS.1383 and ERR1022336.contigs.RAST.CDS.2677 and ERR1022336.contigs.RAST.CDS.1364 and (ERR1022336.contigs.RAST.CDS.2672 or ERR1022336.contigs.RAST.CDS.1367) and ERR1022336.contigs.RAST.CDS.1374 and ERR1022336.contigs.RAST.CDS.343

3. Protein biosynthesis
   => Protein biosynthesis  (cytosol)
   Genes: ERR1022336.contigs.RAST.CDS.398 and ERR1022336.contigs.RAST.CDS.1280 and ERR1022336.contigs.RAST.CDS.2655 and ERR1022336.contigs.RAST.CDS.2930 and ERR1022336.contigs.RAST.CDS.400 and ERR1022336.contigs.RAST.CDS.345 and ERR1022336.contigs.RAST.CDS.401 and ERR1022336.contigs.RAST.CDS.2302 and unknown gene and ERR1022336.contigs.RAST.CDS.592 and ERR1022336.contigs.RAST.CDS.2249 and ERR1022336.contigs.RAST.CDS.385 and ERR1022336.contigs.RAST.CDS.217 and ERR1022336.contigs.RAST.CDS.498 and ERR1022336.contigs.RAST.CDS.1860 and unknown gene and ERR1022336.contigs.RAST.CDS.2256 and ERR1022336.contigs.RAST.CDS.372 and ERR1022336.contigs.RAST.CDS.397 and ERR1022336.contigs.RAST.CDS.248 and ERR1022336.contigs.RAST.CDS.2606 and ERR1022336.contigs.RAST.CDS.392 and ERR1022336.contigs.RAST.CDS.526 and ERR1022336.contigs.RAST.CDS.390 and unknown gene and ERR1022336.contigs.RAST.CDS.2192 and ERR1022336.contigs.RAST.CDS.302 and ERR1022336.contigs.RAST.CDS.293 and ERR1022336.contigs.RAST.CDS.541 and ERR1022336.contigs.RAST.CDS.394 and ERR1022336.contigs.RAST.CDS.1390 and ERR1022336.contigs.RAST.CDS.376 and ERR1022336.contigs.RAST.CDS.2391 and ERR1022336.contigs.RAST.CDS.584 and ERR1022336.contigs.RAST.CDS.396 and ERR1022336.contigs.RAST.CDS.2602 and ERR1022336.contigs.RAST.CDS.399 and ERR1022336.contigs.RAST.CDS.387 and ERR1022336.contigs.RAST.CDS.2251 and unknown gene and ERR1022336.contigs.RAST.CDS.1394 and ERR1022336.contigs.RAST.CDS.391 and ERR1022336.contigs.RAST.CDS.2848 and ERR1022336.contigs.RAST.CDS.384 and unknown gene and ERR1022336.contigs.RAST.CDS.511 and ERR1022336.contigs.RAST.CDS.2168 and ERR1022336.contigs.RAST.CDS.2298 and ERR1022336.contigs.RAST.CDS.377 and ERR1022336.contigs.RAST.CDS.1354 and ERR1022336.contigs.RAST.CDS.219 and ERR1022336.contigs.RAST.CDS.2296 and unknown gene and ERR1022336.contigs.RAST.CDS.2656 and ERR1022336.contigs.RAST.CDS.2297 and ERR1022336.contigs.RAST.CDS.375 and ERR1022336.contigs.RAST.CDS.383 and ERR1022336.contigs.RAST.CDS.2929 and ERR1022336.contigs.RAST.CDS.1349 and ERR1022336.contigs.RAST.CDS.2468 and ERR1022336.contigs.RAST.CDS.403 and ERR1022336.contigs.RAST.CDS.388 and ERR1022336.contigs.RAST.CDS.2339 and ERR1022336.contigs.RAST.CDS.402 and ERR1022336.contigs.RAST.CDS.1401 and ERR1022336.contigs.RAST.CDS.1199 and ERR1022336.contigs.RAST.CDS.393 and ERR1022336.contigs.RAST.CDS.525 and ERR1022336.contigs.RAST.CDS.247 and ERR1022336.contigs.RAST.CDS.2847 and ERR1022336.contigs.RAST.CDS.389 and ERR1022336.contigs.RAST.CDS.386 and ERR1022336.contigs.RAST.CDS.2031 and ERR1022336.contigs.RAST.CDS.2389 and ERR1022336.contigs.RAST.CDS.374 and ERR1022336.contigs.RAST.CDS.1377 and ERR1022336.contigs.RAST.CDS.395

4. RNA transcription
   => RNA transcription  (cytosol)
   Genes: ERR1022336.contigs.RAST.CDS.1378 and ERR1022336.contigs.RAST.CDS.2215 and ERR1022336.contigs.RAST.CDS.2798 and ERR1022336.contigs.RAST.CDS.2804 and unknown genes and ERR1022336.contigs.RAST.CDS.2803 and unknown gene and ERR1022336.contigs.RAST.CDS.2587 and ERR1022336.contigs.RAST.CDS.2115 and unknown gene and ERR1022336.contigs.RAST.CDS.373 and ERR1022336.contigs.RAST.CDS.2590

Boundary reactions, cytosol, leaves the system: 4-Hydroxy-benzyl alcohol; 5-deoxyribose; Biotin.

Boundary reactions, extracellular space, both ways: meso-2,6-Diaminoheptanedioate; Acetate; Acetaldehyde; N-acetyl-D-glucosamine; Adenine; Adenosylcobalamin; L-alanine; L-alanyl-L-aspartate; L-alanyl-L-glutamine; L-alanyl-L-glutamate; L-alanylglycine; L-alanyl-L-histidine; L-alanyl-L-leucine; L-alanyl-L-threonine; L-arabinose; Arbutin; L-arginine; Arsenobetaine; arsenite; arsenate; (R)-3-hydroxybutyrate; Biotin; benzoate; Benzamide; calcium(2+); Cob(I)alamin; Cob(II)alamin; Cadmium; L-cysteinylglycine; Citrate; Chloride; Carbon dioxide; Co2+; chromate; crotonobetaine; Cu2+; Ethanol; Fe2+; Fe3+; Folate; Formate; D-Fructose; Fumarate; D-Galactose; galactitol; D-Glucosamine; gamma-butyrobetaine; D-glucose; L-glutamate; Glycine; Glycyl-L-asparagine; Glycyl-L-aspartate; glycine betaine; Glycerol 3-phosphate; Gly-Cys; Glycyl-L-glutamine; Glycyl-L-glutamate; Glycylleucine; Glycyl-L-methionine; Glycylphenylalanine; Glycylproline; Glycyl-L-tyrosine; proton; Water; Hg2+; L-isoleucine; Inosine; potassium; D-lactate; L-leucine; L-lysine; Maltose; D-Mannose; L-methionine; L-methionyl-L-alanine; magnesium; Mn2+; D-Mannitol; Menaquinone 7; Sodium; Nicotinate; Ammonium; Nitrate; O2; octadecanoate (n-C18:0); Ornithine; Lead; L-phenylalanine; Protoheme; hydrogenphosphate; (R)-Pantothenate; Diphosphate; L-proline; Putrescine; Riboflavin; Salicin; D-glucitol; Siroheme; sulfate; Spermidine; Succinate; Sucrose; Taurine; Thiamin; Trehalose; L-tryptophan; L-tyrosine; uracil; L-valine; Zinc.

Boundary reactions, cytosol, both ways: Produced biomass; Peptidoglycan polymer (n-1 subunits).

Genes: ERR1022336.contigs.RAST.CDS.450, ERR1022336.contigs.RAST.CDS.2719, ERR1022336.contigs.RAST.CDS.2763, ERR1022336.contigs.RAST.CDS.2733, ERR1022336.contigs.RAST.CDS.1304, ERR1022336.contigs.RAST.CDS.218, ERR1022336.contigs.RAST.CDS.1625, ERR1022336.contigs.RAST.CDS.2586, ERR1022336.contigs.RAST.CDS.315, ERR1022336.contigs.RAST.CDS.443, ERR1022336.contigs.RAST.CDS.314, ERR1022336.contigs.RAST.CDS.1872, ERR1022336.contigs.RAST.CDS.602, ERR1022336.contigs.RAST.CDS.2596, ERR1022336.contigs.RAST.CDS.2436, ERR1022336.contigs.RAST.CDS.1976, ERR1022336.contigs.RAST.CDS.2820, ERR1022336.contigs.RAST.CDS.1373, ERR1022336.contigs.RAST.CDS.1383, ERR1022336.contigs.RAST.CDS.2677, ERR1022336.contigs.RAST.CDS.1364, ERR1022336.contigs.RAST.CDS.2672, ERR1022336.contigs.RAST.CDS.1367, ERR1022336.contigs.RAST.CDS.1374, ERR1022336.contigs.RAST.CDS.343, ERR1022336.contigs.RAST.CDS.398, ERR1022336.contigs.RAST.CDS.1280, ERR1022336.contigs.RAST.CDS.2655, ERR1022336.contigs.RAST.CDS.2930, ERR1022336.contigs.RAST.CDS.400, ERR1022336.contigs.RAST.CDS.345, ERR1022336.contigs.RAST.CDS.401, ERR1022336.contigs.RAST.CDS.2302, ERR1022336.contigs.RAST.CDS.592, ERR1022336.contigs.RAST.CDS.2249, ERR1022336.contigs.RAST.CDS.385, ERR1022336.contigs.RAST.CDS.217, ERR1022336.contigs.RAST.CDS.498, ERR1022336.contigs.RAST.CDS.1860, ERR1022336.contigs.RAST.CDS.2256, ERR1022336.contigs.RAST.CDS.372, ERR1022336.contigs.RAST.CDS.397, ERR1022336.contigs.RAST.CDS.248, ERR1022336.contigs.RAST.CDS.2606, ERR1022336.contigs.RAST.CDS.392, ERR1022336.contigs.RAST.CDS.526, ERR1022336.contigs.RAST.CDS.390, ERR1022336.contigs.RAST.CDS.2192, ERR1022336.contigs.RAST.CDS.302, ERR1022336.contigs.RAST.CDS.293, ERR1022336.contigs.RAST.CDS.541, ERR1022336.contigs.RAST.CDS.394, ERR1022336.contigs.RAST.CDS.1390, ERR1022336.contigs.RAST.CDS.376, ERR1022336.contigs.RAST.CDS.2391, ERR1022336.contigs.RAST.CDS.584, ERR1022336.contigs.RAST.CDS.396, ERR1022336.contigs.RAST.CDS.2602, ERR1022336.contigs.RAST.CDS.399, ERR1022336.contigs.RAST.CDS.387, ERR1022336.contigs.RAST.CDS.2251, ERR1022336.contigs.RAST.CDS.1394, ERR1022336.contigs.RAST.CDS.391, ERR1022336.contigs.RAST.CDS.2848, ERR1022336.contigs.RAST.CDS.384, ERR1022336.contigs.RAST.CDS.511, ERR1022336.contigs.RAST.CDS.2168, ERR1022336.contigs.RAST.CDS.2298, ERR1022336.contigs.RAST.CDS.377, ERR1022336.contigs.RAST.CDS.1354, ERR1022336.contigs.RAST.CDS.219, ERR1022336.contigs.RAST.CDS.2296, ERR1022336.contigs.RAST.CDS.2656, ERR1022336.contigs.RAST.CDS.2297, ERR1022336.contigs.RAST.CDS.375, ERR1022336.contigs.RAST.CDS.383, ERR1022336.contigs.RAST.CDS.2929, ERR1022336.contigs.RAST.CDS.1349, ERR1022336.contigs.RAST.CDS.2468, ERR1022336.contigs.RAST.CDS.403, ERR1022336.contigs.RAST.CDS.388, ERR1022336.contigs.RAST.CDS.2339, ERR1022336.contigs.RAST.CDS.402, ERR1022336.contigs.RAST.CDS.1401, ERR1022336.contigs.RAST.CDS.1199, ERR1022336.contigs.RAST.CDS.393, ERR1022336.contigs.RAST.CDS.525, ERR1022336.contigs.RAST.CDS.247, ERR1022336.contigs.RAST.CDS.2847, ERR1022336.contigs.RAST.CDS.389, ERR1022336.contigs.RAST.CDS.386, ERR1022336.contigs.RAST.CDS.2031, ERR1022336.contigs.RAST.CDS.2389, ERR1022336.contigs.RAST.CDS.374, ERR1022336.contigs.RAST.CDS.1377, ERR1022336.contigs.RAST.CDS.395, ERR1022336.contigs.RAST.CDS.1378, ERR1022336.contigs.RAST.CDS.2215, ERR1022336.contigs.RAST.CDS.2798, ERR1022336.contigs.RAST.CDS.2804, ERR1022336.contigs.RAST.CDS.2803, ERR1022336.contigs.RAST.CDS.2587, ERR1022336.contigs.RAST.CDS.2115, ERR1022336.contigs.RAST.CDS.373, ERR1022336.contigs.RAST.CDS.2590